One subsystem of Generated by homology with MetaCyc database (JunGeng/Microbiota-D3), a genome-scale metabolic model of Odoribacter splanchnicus DSM 20712: 3 reactions and 3 genes.

reaction | equation | compartment | EC | gene rule | PMID
(2-amino-4-hydroxy-7,8-dihydropteridin-6-yl)methyl-diphosphate:4-aminobenzoate 2-amino-4-hydroxydihydropteridine-6-methenyltransferase;dihydropteroate synthase | (7,8-dihydropterin-6-yl)methyl diphosphate + 4-aminobenzoate -> 7,8-dihydropteroate + diphosphate | system | 2.5.1.15 | folP [WP_083813776.1] | -
dihydrofolate synthetase;folylpolyglutamate synthase | 7,8-dihydropteroate + ATP + L-glutamate -> ADP + 7,8-dihydrofolate monoglutamate + H+ + phosphate | system | 6.3.2.12 | CKW01_RS01980 [WP_013610737.1] | -
dihydrofolate reductase | DIHYDROFOLATE-GLU-N + NADPH + H+ -> NADP+ + H4PteGlun | system | 1.5.1.3 | CKW01_RS18090 [WP_013613680.1] | -

Subsystem: tetrahydrofolate biosynthesis